ATP-driven transport in an organism or community that the file does not name
Subsystem of P2_G8 (Mvgnu/glyclact), a genome-scale metabolic model of an organism or community that the file does not name. It holds 10 reactions and 4 genes.
The model file names no subsystems; reactions are grouped by the subsystem or pathway that their identifiers have in BiGG, VMH, KEGG or MetaCyc, so a group may be only a fragment of its pathway.

1. L-arginine transport via ABC system, EC 3.6.3.21
   L-Arginine [extracellular space] + ATP [cytosol] + H2O [cytosol] → ADP [cytosol] + L-Arginine [cytosol] + H+ [cytosol] + Phosphate [cytosol]
   Genes: MBJDDIIC_00441 or MBJDDIIC_00624

2. L-asparagine transport via ABC system
   L-Asparagine [extracellular space] + ATP [cytosol] + H2O [cytosol] → ADP [cytosol] + L-Asparagine [cytosol] + H+ [cytosol] + Phosphate [cytosol]
   Genes: MBJDDIIC_00624

3. Glycine transport via ABC system
   ATP [cytosol] + Glycine [extracellular space] + H2O [cytosol] → ADP [cytosol] + Glycine [cytosol] + H+ [cytosol] + Phosphate [cytosol]
   Genes: MBJDDIIC_00624

4. L-lysine transport via ABC system, EC 3.6.3.21
   ATP [cytosol] + H2O [cytosol] + L-Lysine [extracellular space] → ADP [cytosol] + H+ [cytosol] + L-Lysine [cytosol] + Phosphate [cytosol]
   Genes: MBJDDIIC_00624

5. NAabc
   ATP [cytosol] + H2O [cytosol] + Sodium [extracellular space] → ADP [cytosol] + H+ [cytosol] + Sodium [cytosol] + Phosphate [cytosol]
   Genes: MBJDDIIC_00582 or MBJDDIIC_02510

6. PHEabc
   ATP [cytosol] + H2O [cytosol] + L-Phenylalanine [extracellular space] → ADP [cytosol] + H+ [cytosol] + L-Phenylalanine [cytosol] + Phosphate [cytosol]
   Genes: MBJDDIIC_00624

7. L-serine transport via ABC system
   ATP [cytosol] + H2O [cytosol] + L-Serine [extracellular space] → ADP [cytosol] + H+ [cytosol] + Phosphate [cytosol] + L-Serine [cytosol]
   Genes: MBJDDIIC_00624

8. L-threonine transport via ABC system
   ATP [cytosol] + H2O [cytosol] + L-Threonine [extracellular space] → ADP [cytosol] + H+ [cytosol] + Phosphate [cytosol] + L-Threonine [cytosol]
   Genes: MBJDDIIC_00624

9. TRPabc
   ATP [cytosol] + H2O [cytosol] + L-Tryptophan [extracellular space] → ADP [cytosol] + H+ [cytosol] + Phosphate [cytosol] + L-Tryptophan [cytosol]
   Genes: MBJDDIIC_00624

10. TYRabc
   ATP [cytosol] + H2O [cytosol] + L-Tyrosine [extracellular space] → ADP [cytosol] + H+ [cytosol] + Phosphate [cytosol] + L-Tyrosine [cytosol]
   Genes: MBJDDIIC_00624

Genes: MBJDDIIC_00441, MBJDDIIC_00624, MBJDDIIC_00582, MBJDDIIC_02510